Organism: Escherichia coli K-12 MG1655
Source: ECMDB

## Proteins
1-acyl-sn-glycerol-3-phosphate acyltransferase (plsC, b3018, P26647); Acyl carrier protein (acpP, b1094, P0A6A8); CDP-diacylglycerol--glycerol-3-phosphate 3-phosphatidyltransferase (pgsA, b1912, P0ABF8); CDP-diacylglycerol--serine O-phosphatidyltransferase (pssA, b2585, P23830); Cardiolipin synthase (cls, b1249, P0A6H8); Cardiolipin synthase C (clsC, b1046, P75919); Glycerol-3-phosphate acyltransferase (plsB, b4041, P0A7A7); Glycerol-3-phosphate dehydrogenase [NAD(P)+] (gpsA, b3608, P0A6S7); Phosphatidate cytidylyltransferase (cdsA, b0175, P0ABG1); Phosphatidylglycerophosphatase A (pgpA, b0418, P18200); Phosphatidylglycerophosphatase B (pgpB, b1278, P0A924); Phosphatidylserine decarboxylase proenzyme (psd, b4160, P0A8K1); Putative cardiolipin synthase ybhO (ybhO, b0789, P0AA84)

## Metabolites
CDP-DG(19:1(9Z)/18:1(9Z)); CL(14:0/16:1(9Z)/14:0/18:1(9Z)); Carbon dioxide; Coenzyme A; Cytidine monophosphate; Cytidine triphosphate; DG(19:1(9Z)/18:1(9Z)/0:0); Dihydroxyacetone phosphate; Ethanolamine; Glycerol; Glycerol 3-phosphate; Hydrogen ion; L-Serine; LPA(18:1(9Z)/0:0); NADP; NADPH; Octadecenoyl-CoA (N-C18:1CoA); PE(16:1(9Z)/18:1(9Z)); PG(14:0/14:0); PGP(14:0/14:0); PGP(18:1(9Z)/18:1(9Z)); PS(16:1(9Z)/18:1(9Z)); PS(19:iso/18:1(9Z)); Phosphate; Pyrophosphate; Stearoyl-CoA; Water

## Reactions of these enzymes among the pathway's metabolites
1. Dihydroxyacetone phosphate + Hydrogen Ion + NADPH => NADP + Glycerol 3-phosphate; enzyme: Glycerol-3-phosphate dehydrogenase [NAD(P)+] (gpsA)
2. DG(19:1(9Z)/18:1(9Z)/0:0) + Hydrogen Ion + Cytidine triphosphate => Pyrophosphate + CDP-DG(19:1(9Z)/18:1(9Z)); enzyme: Phosphatidate cytidylyltransferase (cdsA)
3. CDP-DG(19:1(9Z)/18:1(9Z)) + Glycerol 3-phosphate => Hydrogen Ion + Cytidine monophosphate + PGP(18:1(9Z)/18:1(9Z)); enzyme: CDP-diacylglycerol--glycerol-3-phosphate 3-phosphatidyltransferase (pgsA)
4. CDP-DG(19:1(9Z)/18:1(9Z)) + Glycerol 3-phosphate => PGP(14:0/14:0) + Cytidine monophosphate + Hydrogen Ion; enzyme: CDP-diacylglycerol--glycerol-3-phosphate 3-phosphatidyltransferase (pgsA)
5. PGP(14:0/14:0) + Water => PG(14:0/14:0) + Phosphate; enzyme: Phosphatidylglycerophosphatase A (pgpA), Phosphatidylglycerophosphatase B (pgpB)
6. PS(16:1(9Z)/18:1(9Z)) + Hydrogen Ion => PE(16:1(9Z)/18:1(9Z)) + Carbon dioxide; enzyme: Phosphatidylserine decarboxylase proenzyme (psd)
7. PE(16:1(9Z)/18:1(9Z)) + PG(14:0/14:0) => Ethanolamine + CL(14:0/16:1(9Z)/14:0/18:1(9Z)); enzyme: Cardiolipin synthase C (clsC)

Pathway: phospholipid biosynthesis CL(14:0/16:1(9Z)/14:0/18:1(9Z)) (PW001040)